A KEGG organism pathway
Organism: Enterobacter hormaechei CAV1176 (Prokaryotes > Bacteria > Enterobacteria > Enterobacter)
The steps and any description are KEGG's general ones. This genome's genes are matched to them by orthology.

[Reaction sequence 1]
1. Chorismate <=> Isochorismate (R01717, EC 5.4.4.2). Catalysed by isochorismate synthase: AB284_19210; menaquinone-specific isochorismate synthase: AB284_10150.
2. Isochorismate => 2-Succinyl-5-enolpyruvyl-6-hydroxy-3-cyclohexene-1-carboxylate. Isochorismate + 2-Oxoglutarate <=> 2-Succinyl-5-enolpyruvyl-6-hydroxy-3-cyclohexene-1-carboxylate + CO2 (R08165, EC 2.2.1.9). Catalysed by 2-succinyl-5-enolpyruvyl-6-hydroxy-3-cyclohexene-1-carboxylate synthase: AB284_10155.
3. 2-Succinyl-5-enolpyruvyl-6-hydroxy-3-cyclohexene-1-carboxylate => (1R,6R)-6-Hydroxy-2-succinylcyclohexa-2,4-diene-1-carboxylate. 2-Succinyl-5-enolpyruvyl-6-hydroxy-3-cyclohexene-1-carboxylate <=> (1R,6R)-6-Hydroxy-2-succinylcyclohexa-2,4-diene-1-carboxylate + Pyruvate (R08166, EC 4.2.99.20). Catalysed by 2-succinyl-6-hydroxy-2,4-cyclohexadiene-1-carboxylate synthase: AB284_10160.
4. (1R,6R)-6-Hydroxy-2-succinylcyclohexa-2,4-diene-1-carboxylate => 2-Succinylbenzoate. 2-Succinylbenzoate + H2O <=> (1R,6R)-6-Hydroxy-2-succinylcyclohexa-2,4-diene-1-carboxylate (R04031, EC 4.2.1.113). Catalysed by o-succinylbenzoate synthase: AB284_10170.
5. 2-Succinylbenzoate => 2-Succinylbenzoyl-CoA. ATP + 2-Succinylbenzoate + CoA <=> AMP + Diphosphate + 2-Succinylbenzoyl-CoA (R04030, EC 6.2.1.26). Catalysed by o-succinylbenzoate---CoA ligase: AB284_10175.
6. 2-Succinylbenzoyl-CoA <=> 1,4-Dihydroxy-2-naphthoyl-CoA. 2-Succinylbenzoyl-CoA <=> 1,4-Dihydroxy-2-naphthoyl-CoA + H2O (R07263, EC 4.1.3.36). Catalysed by naphthoate synthase: AB284_10165.
7. 1,4-Dihydroxy-2-naphthoyl-CoA => 1,4-Dihydroxy-2-naphthoate. 1,4-Dihydroxy-2-naphthoyl-CoA + H2O <=> 1,4-Dihydroxy-2-naphthoate + CoA (R07262, EC 3.1.2.28). Catalysed by 1,4-dihydroxy-2-naphthoyl-CoA hydrolase: AB284_15755.
8. 1,4-Dihydroxy-2-naphthoate + all-trans-Polyprenyl diphosphate => Demethylmenaquinol. all-trans-Polyprenyl diphosphate + 1,4-Dihydroxy-2-naphthoate <=> Demethylmenaquinol + Diphosphate + CO2 (R10757, EC 2.5.1.74). Catalysed by 1,4-dihydroxy-2-naphthoate polyprenyltransferase: AB284_04810.
9. Demethylmenaquinol => Menaquinol. Demethylmenaquinol + S-Adenosyl-L-methionine <=> Menaquinol + S-Adenosyl-L-homocysteine (R09736, EC 2.1.1.163). Catalysed by demethylmenaquinone methyltransferase / 2-methoxy-6-polyprenyl-1,4-benzoquinol methylase: ubiE (AB284_01065).

[Reaction sequence 2]
1. Chorismate <=> 4-Hydroxybenzoate. 4-Hydroxybenzoate + Pyruvate <=> Chorismate (R01302, EC 4.1.3.40). Catalysed by chorismate lyase: ubiC (AB284_23885).
2. 4-Hydroxybenzoate + all-trans-Polyprenyl diphosphate => 4-Hydroxy-3-polyprenylbenzoate. all-trans-Polyprenyl diphosphate + 4-Hydroxybenzoate <=> 4-Hydroxy-3-polyprenylbenzoate + Diphosphate (R05000, EC 2.5.1.39). Catalysed by 4-hydroxybenzoate polyprenyltransferase: ubiA (AB284_23880).
3. 4-Hydroxy-3-polyprenylbenzoate => 2-Polyprenylphenol. 2-Polyprenylphenol + CO2 <=> 4-Hydroxy-3-polyprenylbenzoate (R04985, EC 4.1.1.98). Catalysed by 4-hydroxy-3-polyprenylbenzoate decarboxylase: AB284_01025; flavin prenyltransferase: AB284_08005, AB284_09925.
4. 2-Polyprenylphenol => 2-Polyprenyl-6-hydroxyphenol. 2-Polyprenylphenol + NADPH + H+ + Oxygen <=> 2-Polyprenyl-6-hydroxyphenol + NADP+ + H2O (R08768, EC 1.14.13.240). Catalysed by 2-polyprenylphenol 6-hydroxylase: AB284_07250.
5. 2-Polyprenyl-6-hydroxyphenol => 2-Polyprenyl-6-methoxyphenol. 2-Polyprenyl-6-hydroxyphenol + S-Adenosyl-L-methionine <=> 2-Polyprenyl-6-methoxyphenol + S-Adenosyl-L-homocysteine (R08769, EC 2.1.1.222). Catalysed by 2-polyprenyl-6-hydroxyphenyl methylase / 3-demethylubiquinone-9 3-methyltransferase: AB284_10255.
6. 2-Polyprenyl-6-methoxyphenol => 2-Methoxy-6-all-trans-polyprenyl-1,4-benzoquinol. 2-Polyprenyl-6-methoxyphenol + Oxygen <=> 2-Methoxy-6-all-trans-polyprenyl-1,4-benzoquinol + H2O (R12658, EC 1.14.13.-). Catalysed by 2-octaprenyl-6-methoxyphenol hydroxylase: AB284_07245.
7. 2-Methoxy-6-all-trans-polyprenyl-1,4-benzoquinol => 5-Methoxy-2-methyl-3-(all-trans-polyprenyl)benzene-1,4-diol. S-Adenosyl-L-methionine + 2-Methoxy-6-all-trans-polyprenyl-1,4-benzoquinol <=> S-Adenosyl-L-homocysteine + 5-Methoxy-2-methyl-3-(all-trans-polyprenyl)benzene-1,4-diol (R09737, EC 2.1.1.201). Catalysed by demethylmenaquinone methyltransferase / 2-methoxy-6-polyprenyl-1,4-benzoquinol methylase: ubiE.
8. 5-Methoxy-2-methyl-3-(all-trans-polyprenyl)benzene-1,4-diol => 3-Demethylubiquinol. 5-Methoxy-2-methyl-3-(all-trans-polyprenyl)benzene-1,4-diol + Reduced acceptor + Oxygen <=> 3-Demethylubiquinol + Acceptor + H2O (R12067, EC 1.14.99.60). Catalysed by 3-demethoxyubiquinol 3-hydroxylase: ubiF (AB284_18825).
9. 3-Demethylubiquinol => Ubiquinol. S-Adenosyl-L-methionine + 3-Demethylubiquinol <=> S-Adenosyl-L-homocysteine + Ubiquinol (R12657, EC 2.1.1.64). Catalysed by 2-polyprenyl-6-hydroxyphenyl methylase / 3-demethylubiquinone-9 3-methyltransferase: AB284_10255.

[Reaction sequence 3]
1. Chorismate <=> 4-Hydroxybenzoate. Reaction R01302 (ubiC), as in step 1 of reaction sequence 2.
2. 4-Hydroxybenzoate + all-trans-Polyprenyl diphosphate => 4-Hydroxy-3-polyprenylbenzoate. Reaction R05000 (ubiA), as in step 2 of reaction sequence 2.
3. 4-Hydroxy-3-polyprenylbenzoate => 2-Polyprenylphenol. Reaction R04985 (AB284_01025, AB284_08005, AB284_09925), as in step 3 of reaction sequence 2.
4. 2-Polyprenylphenol => 2-Polyprenyl-6-hydroxyphenol. 2-Polyprenylphenol + Prephenate + Acceptor <=> 2-Polyprenyl-6-hydroxyphenol + Phenylpyruvate + CO2 + Reduced acceptor (R13439, EC 1.97.1.15). Catalysed by 2-(all-trans-polyprenyl)phenol 6-hydroxylase (prephenate) UbiU: AB284_05545; 2-(all-trans-polyprenyl)phenol 6-hydroxylase (prephenate) UbiV: AB284_05540.
5. 2-Polyprenyl-6-hydroxyphenol => 2-Polyprenyl-6-methoxyphenol. Reaction R08769 (AB284_10255), as in step 5 of reaction sequence 2.
6. 2-Polyprenyl-6-methoxyphenol => 2-Methoxy-6-all-trans-polyprenyl-1,4-benzoquinol. 2-Polyprenyl-6-methoxyphenol + Prephenate + Acceptor <=> 2-Methoxy-6-all-trans-polyprenyl-1,4-benzoquinol + Phenylpyruvate + CO2 + Reduced acceptor (R13440, EC 1.97.1.15). Catalysed by 2-(all-trans-polyprenyl)phenol 6-hydroxylase (prephenate) UbiU: AB284_05545; 2-(all-trans-polyprenyl)phenol 6-hydroxylase (prephenate) UbiV: AB284_05540.
7. 2-Methoxy-6-all-trans-polyprenyl-1,4-benzoquinol => 5-Methoxy-2-methyl-3-(all-trans-polyprenyl)benzene-1,4-diol. Reaction R09737 (ubiE), as in step 7 of reaction sequence 2.
8. 5-Methoxy-2-methyl-3-(all-trans-polyprenyl)benzene-1,4-diol => 3-Demethylubiquinol. 5-Methoxy-2-methyl-3-(all-trans-polyprenyl)benzene-1,4-diol + Prephenate + Acceptor <=> 3-Demethylubiquinol + Phenylpyruvate + CO2 + Reduced acceptor (R13441, EC 1.97.1.15). Catalysed by 2-(all-trans-polyprenyl)phenol 6-hydroxylase (prephenate) UbiU: AB284_05545; 2-(all-trans-polyprenyl)phenol 6-hydroxylase (prephenate) UbiV: AB284_05540.
9. 3-Demethylubiquinol => Ubiquinol. Reaction R12657 (AB284_10255), as in step 9 of reaction sequence 2.

[Further reactions]
- Phylloquinone => Phylloquinol. Phylloquinone + NADH + H+ <=> Phylloquinol + NAD+ (R03816, EC 1.6.5.2). Catalysed by NAD(P)H dehydrogenase (quinone): AB284_17140; NAD(P)H dehydrogenase (quinone): AB284_22795.
- Links 2-Polyprenyl-3-methyl-6-methoxy-1,4-benzoquinone and 2-Polyprenyl-3-methyl-5-hydroxy-6-methoxy-1,4-benzoquinone. 2-Polyprenyl-3-methyl-6-methoxy-1,4-benzoquinone + Reduced acceptor + Oxygen <=> 2-Polyprenyl-3-methyl-5-hydroxy-6-methoxy-1,4-benzoquinone + Acceptor + H2O (R08775, EC 1.14.13.-). Catalysed by 3-demethoxyubiquinol 3-hydroxylase: ubiF.
- Menaquinone => Menaquinol. Menaquinone + H+ + NADH <=> Menaquinol + NAD+ (R02964, EC 1.6.5.2). Catalysed by NAD(P)H dehydrogenase (quinone): AB284_17140; NAD(P)H dehydrogenase (quinone): AB284_22795.
- 2-Polyprenyl-6-methoxyphenol + Oxygen <=> 2-Polyprenyl-6-methoxy-1,4-benzoquinone + H2O (R08773, EC 1.14.13.-). Catalysed by 2-octaprenyl-6-methoxyphenol hydroxylase: AB284_07245.
- 2-Polyprenyl-6-methoxy-1,4-benzoquinone + S-Adenosyl-L-methionine <=> 2-Polyprenyl-3-methyl-6-methoxy-1,4-benzoquinone + S-Adenosyl-L-homocysteine (R08774). Catalysed by demethylmenaquinone methyltransferase / 2-methoxy-6-polyprenyl-1,4-benzoquinol methylase: ubiE.

[Other genes on the map]
- AB284_05550: hypothetical protein [K24843]

This pathway is Ubiquinone and other terpenoid-quinone biosynthesis - Enterobacter hormaechei CAV1176.
KEGG pathway ehm00130
Class: Metabolism > Metabolism of cofactors and vitamins

[Modules complete in this genome]
- Menaquinone biosynthesis, chorismate (+ polyprenyl-PP) => menaquinol (M00116)
- Ubiquinone biosynthesis, prokaryotes, chorismate (+ polyprenyl-PP) => ubiquinol (M00117)
- Ubiquinone biosynthesis, O2-independent, prokaryotes, chorismate (+ polyprenyl-PP) => ubiquinol (M00989)
